Cardiolipin Biosynthesis CL(18:1(9Z)/22:5(4Z,7Z,10Z,13Z,16Z)/20:3(11Z,14Z,17Z)/18:2(9Z,12Z)) (PW299093)

Organism: Mus musculus
Category: Metabolic
Propagated by homology from PW217714

Summary
Cardiolipin (CL) is an important component of the inner mitochondrial membrane where it constitutes about 20% of the total lipid composition. It is essential for the optimal function of numerous enzymes that are involved in mitochondrial energy metabolism (Wikipedia). Cardiolipin biosynthesis occurs mainly in the mitochondria, but there also exists an alternative synthesis route for CDP-diacylglycerol that takes place in the endoplasmic reticulum. This second route may supplement this pathway. All membrane-localized enzymes are coloured dark green in the image. First, dihydroxyacetone phosphate (or glycerone phosphate) from glycolysis is used by the cytosolic enzyme glycerol-3-phosphate dehydrogenase [NAD(+)] to synthesize sn-glycerol 3-phosphate. Second, the mitochondrial outer membrane enzyme glycerol-3-phosphate acyltransferase esterifies an acyl-group to the sn-1 position of sn-glycerol 3-phosphate to form 1-acyl-sn-glycerol 3-phosphate (lysophosphatidic acid or LPA). Third, the enzyme 1-acyl-sn-glycerol-3-phosphate acyltransferase converts LPA into phosphatidic acid (PA or 1,2-diacyl-sn-glycerol 3-phosphate) by esterifying an acyl-group to the sn-2 position of the glycerol backbone. PA is then transferred to the inner mitochondrial membrane to continue cardiolipin synthesis. Fourth, magnesium-dependent phosphatidate cytidylyltransferase catalyzes the conversion of PA into CDP-diacylglycerol. Fifth, CDP-diacylglycerol--glycerol-3-phosphate 3-phosphatidyltransferase synthesizes phosphatidylglycerophosphate (PGP). Sixth, phosphatidylglycerophosphatase and protein-tyrosine phosphatase dephosphorylates PGP to form phosphatidylglycerol (PG). Last, cardiolipin synthase catalyzes the synthesis of cardiolipin by transferring a phosphatidyl group from a second CDP-diacylglycerol to PG. It requires a divalent metal cation cofactor.

Proteins
Glycerol-3-phosphate dehydrogenase [NAD(+)], cytoplasmic (Gpd1, P13707); Glycerol-3-phosphate dehydrogenase [NAD(+)], cytoplasmic (Gpd1, Q5DTS5); 1-Acyl-sn-glycerol-3-phosphate acyltransferase epsilon (Agpat5, Q9D1E8); 1-acyl-sn-glycerol-3-phosphate acyltransferase epsilon (Agpat5, Q8CGN6); Phosphatidate cytidylyltransferase 2 (Cds2, Q99L43); Phosphatidate cytidylyltransferase 2 (Cds2, Q6NSU1); CDP-diacylglycerol--glycerol-3-phosphate 3-phosphatidyltransferase, mitochondrial (Pgs1, Q8BHF7); CDP-diacylglycerol--glycerol-3-phosphate 3-phosphatidyltransferase, mitochondrial (Pgs1, Q8R4R7); Phosphatidylglycerophosphatase and protein-tyrosine phosphatase 1 (Ptpmt1, Q66GT5); Phosphatidylglycerophosphatase and protein-tyrosine phosphatase 1 (Ptpmt1, Q9D622); Glycerol-3-phosphate acyltransferase; Cardiolipin synthase

Genes in the diagram
Gpam, Crls1

Metabolites
CDP-DG(18:1(9Z)/22:5(4Z,7Z,10Z,13Z,16Z)); Coenzyme A; Cytidine monophosphate; Cytidine triphosphate; Dihydroxyacetone phosphate; Glycerol 3-phosphate; Hydrogen Ion; LysoPA(18:1(9Z)/0:0); NAD; NADH; Oleoyl-CoA; Osbondoyl-CoA; PA(18:1(9Z)/22:5(4Z,7Z,10Z,13Z,16Z)); PG(16:0/16:0); PGP(18:1(9Z)/22:5(4Z,7Z,10Z,13Z,16Z)); Phosphate; Pyrophosphate; Water

Reactions among these elements
1. Dihydroxyacetone phosphate + NADH => Glycerol 3-phosphate + NAD; catalyst: Glycerol-3-phosphate dehydrogenase [NAD(+)], cytoplasmic (Gpd1)
2. Oleoyl-CoA + Glycerol 3-phosphate => Coenzyme A + LysoPA(18:1(9Z)/0:0); catalyst: Glycerol-3-phosphate acyltransferase (Gpam), glycerol-3-phosphate acyltransferase
3. LysoPA(18:1(9Z)/0:0) + Osbondoyl-CoA => PA(18:1(9Z)/22:5(4Z,7Z,10Z,13Z,16Z)) + Coenzyme A; catalyst: 1-Acyl-sn-glycerol-3-phosphate acyltransferase epsilon (Agpat5)
4. Cytidine triphosphate + PA(18:1(9Z)/22:5(4Z,7Z,10Z,13Z,16Z)) => Pyrophosphate + CDP-DG(18:1(9Z)/22:5(4Z,7Z,10Z,13Z,16Z)); catalyst: Phosphatidate cytidylyltransferase 2 (Cds2)
5. CDP-DG(18:1(9Z)/22:5(4Z,7Z,10Z,13Z,16Z)) + Glycerol 3-phosphate => PGP(18:1(9Z)/22:5(4Z,7Z,10Z,13Z,16Z)) + Cytidine monophosphate; catalyst: CDP-diacylglycerol--glycerol-3-phosphate 3-phosphatidyltransferase, mitochondrial (Pgs1)